Phenylalanine, tyrosine and tryptophan biosynthesis in Nitrosococcus watsoni (strain C-113)
Subsystem of Path2Models BMID000000141371, a genome-scale metabolic model of Nitrosococcus watsoni (strain C-113). It holds 29 reactions and 35 genes.
The model assigns no subsystems; reactions are grouped by the KEGG pathway of their KEGG reaction, so a group may be only a fragment of its pathway. Arrows are two-way because the pipeline did not curate directions.

1. L-serine hydro-lyase [adding 1-C-(indol-3-yl)glycerol 3-phosphate; L-tryptophan and glyceraldehyde-3-phosphate-forming], EC 4.2.1.20
   H2O + D-glyceraldehyde 3-phosphate + L-tryptophan zwitterion <-> L-serine + (1S,2R)-1-C-(indol-3-yl)glycerol 3-phosphate(2-)  (intracellular)
   Genes: Nwat_2010 or Nwat_2011 or MetaCyc_GHXU_2051_MONOMER or MetaCyc_GHXU_2050_MONOMER

2. (1S,2R)-1-C-(indol-3-yl)glycerol 3-phosphate D-glyceraldehyde-3-phosphate-lyase, EC 4.1.2.8, 4.2.1.20
   indole + D-glyceraldehyde 3-phosphate <-> (1S,2R)-1-C-(indol-3-yl)glycerol 3-phosphate(2-)  (intracellular)
   Genes: Nwat_2010 or MetaCyc_GHXU_2051_MONOMER or MetaCyc_GHXU_2050_MONOMER

3. 1-(2-Carboxyphenylamino)-1-deoxy-D-ribulose-5-phosphate carboxy-lyase(cyclizing), EC 4.1.1.48
   H(+) + 1-(2-carboxylatophenylamino)-1-deoxy-D-ribulose 5-phosphate(3-) <-> CO(2) + H2O + (1S,2R)-1-C-(indol-3-yl)glycerol 3-phosphate(2-)  (intracellular)
   Genes: Nwat_0637 or MetaCyc_GHXU_649_MONOMER

4. prephenate hydro-lyase (decarboxylating; phenylpyruvate-forming), EC 1.3.1.12, 4.2.1.51, 4.2.1.91
   H(+) + prephenate <-> CO(2) + H2O + keto-phenylpyruvate  (intracellular)
   Genes: Nwat_0174

5. L-arogenate hydro-lyase (decarboxylating; L-phenylalanine-forming), EC 4.2.1.51, 4.2.1.91
   H(+) + L-arogenate(1-) <-> CO(2) + H2O + L-phenylalanine  (intracellular)
   Genes: Nwat_0174

6. Prephenate:NAD+ oxidoreductase(decarboxylating), EC 1.3.1.12, 1.3.1.43, 1.3.1.52
   prephenate + NAD(+) <-> NADH(2-) + CO(2) + 3-(4-hydroxyphenyl)pyruvate  (intracellular)
   Genes: Nwat_0176 or MetaCyc_GHXU_178_MONOMER

7. L-tyrosine:2-oxoglutarate aminotransferase, EC 2.6.1.1, 2.6.1.5, 2.6.1.57, 2.6.1.9
   2-oxoglutarate + L-tyrosine zwitterion <-> 3-(4-hydroxyphenyl)pyruvate + L-glutamate  (intracellular)
   Genes: Nwat_1881 or Nwat_0175 or Nwat_0311

8. Prephenate:NADP+ oxidoreductase(decarboxylating), EC 1.3.1.13, 1.3.1.43
   CO(2) + 3-(4-hydroxyphenyl)pyruvate + NADPH <-> NADP(+) + prephenate  (intracellular)
   Genes: Nwat_0176

9. Shikimate:NADP+ 3-oxidoreductase, EC 1.1.1.25, 1.1.1.282
   H(+) + NADPH + 3-Dehydroshikimate <-> NADP(+) + shikimate  (intracellular)
   Genes: Nwat_0544 or MetaCyc_GHXU_554_MONOMER

10. ATP:shikimate 3-phosphotransferase, EC 2.7.1.71
   H(+) + 3-phosphoshikimate + ADP <-> ATP + shikimate  (intracellular)
   Genes: Nwat_0350 or MetaCyc_GHXU_356_MONOMER

11. Shikimate:pyrroloquinoline-quinone 3-oxidoreductase, EC 1.1.5.8, 1.1.99.25
   3-Dehydroshikimate + pyrroloquinoline quinol(3-) <-> pyrroloquinoline quinone + shikimate  (intracellular)
   Genes: Nwat_0544

12. shikimate:NAD+ 3-oxidoreductase, EC 1.1.1.-, 1.1.1.25, 1.1.1.282
   H(+) + NADH(2-) + 3-Dehydroshikimate <-> shikimate + NAD(+)  (intracellular)
   Genes: Nwat_0544

13. L-phenylalanine:NAD+ oxidoreductase (deaminating), EC 1.4.1.20, 1.4.1.9
   H2O + NAD(+) + L-phenylalanine <-> H(+) + NADH(2-) + NH4(+) + keto-phenylpyruvate  (intracellular)
   Genes: Nwat_0175 or Nwat_0311 or Nwat_1881

14. chorismate pyruvate-lyase (amino-accepting; anthranilate-forming), EC 4.1.3.27
   H(+) + anthranilate + H2O + pyruvate <-> NH4(+) + chorismate(2-)  (intracellular)
   Genes: Nwat_0639 or Nwat_0640

15. 5-O-(1-Carboxyvinyl)-3-phosphoshikimate phosphate-lyase (chorismate-forming), EC 4.2.3.5
   chorismate(2-) + phosphate <-> 5-O-(1-carboxylatovinyl)-3-phosphonatoshikimate  (intracellular)
   Genes: Nwat_2939 or MetaCyc_GHXU_2989_MONOMER

16. Phosphoenolpyruvate:3-phosphoshikimate 5-O-(1-carboxyvinyl)-transferase, EC 2.5.1.19
   3-phosphoshikimate + phosphoenolpyruvate <-> 5-O-(1-carboxylatovinyl)-3-phosphonatoshikimate + phosphate  (intracellular)
   Genes: Nwat_0177 or MetaCyc_GHXU_179_MONOMER

17. Chorismate pyruvate-lyase (amino-accepting), EC 4.1.3.27
   H(+) + anthranilate + pyruvate + L-glutamate <-> chorismate(2-) + L-glutamine zwitterion  (intracellular)
   Genes: Nwat_0639 or Nwat_0640 or MetaCyc_GHXU_651_MONOMER or MetaCyc_GHXU_652_MONOMER

18. Chorismate pyruvatemutase, EC 5.4.99.5
   chorismate(2-) <-> prephenate  (intracellular)
   Genes: Nwat_0174 or MetaCyc_GHXU_176_MONOMER

19. L-Phenylalanine:oxygen oxidoreductase (deaminating), EC 1.4.3.2
   H2O + dioxygen + L-phenylalanine <-> NH4(+) + keto-phenylpyruvate + hydrogen peroxide  (intracellular)
   Genes: Nwat_0175 or Nwat_0311 or Nwat_1881

20. L-Tyrosine:oxygen oxidoreductase (deaminating), EC 1.4.3.2
   H(+) + H2O + dioxygen + L-tyrosine zwitterion <-> H(+) + NH4(+) + 3-(4-hydroxyphenyl)pyruvate + hydrogen peroxide  (intracellular)
   Genes: Nwat_0175 or Nwat_0311 or Nwat_1881

21. L-tyrosine:pyruvate aminotransferase, EC 2.6.1.58
   pyruvate + L-tyrosine zwitterion <-> 3-(4-hydroxyphenyl)pyruvate + L-alanine zwitterion  (intracellular)
   Genes: Nwat_0175 or Nwat_0311 or Nwat_1881

22. L-phenylalanine:pyruvate aminotransferase, EC 2.6.1.58
   pyruvate + L-phenylalanine <-> keto-phenylpyruvate + L-alanine zwitterion  (intracellular)
   Genes: Nwat_0175 or Nwat_0311 or Nwat_1881

23. L-Phenylalanine:2-oxoglutarate aminotransferase, EC 2.6.1.1, 2.6.1.24, 2.6.1.42, 2.6.1.5, 2.6.1.57, 2.6.1.58, 2.6.1.60, 2.6.1.7, 2.6.1.9
   2-oxoglutarate + L-phenylalanine <-> keto-phenylpyruvate + L-glutamate  (intracellular)
   Genes: Nwat_0175 or Nwat_0311 or Nwat_1881

24. L-serine hydro-lyase (adding indole; L-tryptophan-forming), EC 4.2.1.122, 4.2.1.20
   H2O + L-tryptophan zwitterion <-> indole + L-serine  (intracellular)
   Genes: Nwat_2011 or Nwat_2010 or MetaCyc_GHXU_2051_MONOMER or MetaCyc_GHXU_2050_MONOMER

25. Phosphoenolpyruvate:D-erythrose-4-phosphate C-(1-carboxyvinyl)transferase (phosphate hydrolysing, 2-carboxy-2-oxoethyl-forming), EC 2.5.1.54, 4.1.2.15
   H2O + D-erythrose 4-phosphate(2-) + phosphoenolpyruvate <-> 7-phospho-2-dehydro-3-deoxy-D-arabino-heptonate + phosphate  (intracellular)
   Genes: Nwat_1622 or MetaCyc_GHXU_1657_MONOMER

26. 2-Dehydro-3-deoxy-D-arabino-heptonate 7-phosphate phosphate-lyase (cyclyzing), EC 4.2.3.4, 4.6.1.3
   (-)-3-dehydroquinate + phosphate <-> 7-phospho-2-dehydro-3-deoxy-D-arabino-heptonate  (intracellular)
   Genes: Nwat_0351 or MetaCyc_GHXU_357_MONOMER

27. N-(5-Phospho-D-ribosyl)anthranilate:pyrophosphate phosphoribosyl-transferase, EC 2.4.2.18
   anthranilate + 5-phosphoribosyl diphosphate <-> diphosphate(3-) + N-(5-phosphonato-beta-D-ribosyl)anthranilate  (intracellular)
   Genes: Nwat_0638 or MetaCyc_GHXU_650_MONOMER

28. N-(5-Phospho-beta-D-ribosyl)anthranilate ketol-isomerase, EC 5.3.1.24
   N-(5-phosphonato-beta-D-ribosyl)anthranilate <-> 1-(2-carboxylatophenylamino)-1-deoxy-D-ribulose 5-phosphate(3-)  (intracellular)
   Genes: Nwat_2012 or MetaCyc_GHXU_2052_MONOMER

29. 3-Dehydroquinate hydro-lyase, EC 4.2.1.10
   H2O + 3-Dehydroshikimate <-> (-)-3-dehydroquinate  (intracellular)
   Genes: Nwat_1978 or MetaCyc_GHXU_2018_MONOMER

Genes: Nwat_2010, Nwat_2011, MetaCyc_GHXU_2051_MONOMER, MetaCyc_GHXU_2050_MONOMER, Nwat_1881, Nwat_0175, Nwat_0311, Nwat_1622, MetaCyc_GHXU_1657_MONOMER, Nwat_2939, MetaCyc_GHXU_2989_MONOMER, Nwat_0637, MetaCyc_GHXU_649_MONOMER, Nwat_2012, MetaCyc_GHXU_2052_MONOMER, Nwat_0638, MetaCyc_GHXU_650_MONOMER, Nwat_0639, Nwat_0640, MetaCyc_GHXU_651_MONOMER, MetaCyc_GHXU_652_MONOMER, Nwat_0174, MetaCyc_GHXU_176_MONOMER, Nwat_0176, MetaCyc_GHXU_178_MONOMER, Nwat_0177, MetaCyc_GHXU_179_MONOMER, Nwat_0350, MetaCyc_GHXU_356_MONOMER, Nwat_0544, MetaCyc_GHXU_554_MONOMER, Nwat_1978, MetaCyc_GHXU_2018_MONOMER, Nwat_0351, MetaCyc_GHXU_357_MONOMER